Cardiolipin Biosynthesis CL(12:0/a-15:0/i-15:0/i-22:0) (PW193983)

Organism: Homo sapiens
Category: Metabolic

Summary:
Cardiolipin (CL) is an important component of the inner mitochondrial membrane where it constitutes about 20% of the total lipid composition. It is essential for the optimal function of numerous enzymes that are involved in mitochondrial energy metabolism (Wikipedia). Cardiolipin biosynthesis occurs mainly in the mitochondria, but there also exists an alternative synthesis route for CDP-diacylglycerol that takes place in the endoplasmic reticulum. This second route may supplement this pathway. All membrane-localized enzymes are coloured dark green in the image. First, dihydroxyacetone phosphate (or glycerone phosphate) from glycolysis is used by the cytosolic enzyme glycerol-3-phosphate dehydrogenase [NAD(+)] to synthesize sn-glycerol 3-phosphate. Second, the mitochondrial outer membrane enzyme glycerol-3-phosphate acyltransferase esterifies an acyl-group to the sn-1 position of sn-glycerol 3-phosphate to form 1-acyl-sn-glycerol 3-phosphate (lysophosphatidic acid or LPA). Third, the enzyme 1-acyl-sn-glycerol-3-phosphate acyltransferase converts LPA into phosphatidic acid (PA or 1,2-diacyl-sn-glycerol 3-phosphate) by esterifying an acyl-group to the sn-2 position of the glycerol backbone. PA is then transferred to the inner mitochondrial membrane to continue cardiolipin synthesis. Fourth, magnesium-dependent phosphatidate cytidylyltransferase catalyzes the conversion of PA into CDP-diacylglycerol. Fifth, CDP-diacylglycerol--glycerol-3-phosphate 3-phosphatidyltransferase synthesizes phosphatidylglycerophosphate (PGP). Sixth, phosphatidylglycerophosphatase and protein-tyrosine phosphatase dephosphorylates PGP to form phosphatidylglycerol (PG). Last, cardiolipin synthase catalyzes the synthesis of cardiolipin by transferring a phosphatidyl group from a second CDP-diacylglycerol to PG. It requires a divalent metal cation cofactor.

Proteins:
Glycerol-3-phosphate dehydrogenase [NAD(+)], cytoplasmic (GPD1, P21695); 1-Acyl-sn-glycerol-3-phosphate acyltransferase epsilon (AGPAT5, Q9NUQ2); Phosphatidate cytidylyltransferase 2 (CDS2, O95674); CDP-diacylglycerol--glycerol-3-phosphate 3-phosphatidyltransferase, mitochondrial (PGS1, Q32NB8); Phosphatidylglycerophosphatase and protein-tyrosine phosphatase 1 (PTPMT1, Q8WUK0); Cardiolipin synthase (CRLS1, Q9UJA2); Glycerol-3-phosphate acyltransferase

Genes in the diagram:
GPAM

Metabolites:
Anteisopentadecanoyl-CoA; CDP-DG(i-15:0/i-22:0); Coenzyme A; Cytidine monophosphate; Cytidine triphosphate; Dihydroxyacetone phosphate; Glycerol 3-phosphate; Hydrogen Ion; Lauroyl-CoA; LysoPA(12:0/0:0); NAD; NADH; PG(16:0/16:0); Phosphate; Pyrophosphate; Water

Reactions among these elements:
1. Dihydroxyacetone phosphate + NADH => Glycerol 3-phosphate + NAD; catalyst: Glycerol-3-phosphate dehydrogenase [NAD(+)], cytoplasmic (GPD1)
2. Lauroyl-CoA + Glycerol 3-phosphate => Coenzyme A + LysoPA(12:0/0:0); catalyst: Glycerol-3-phosphate acyltransferase (GPAM), glycerol-3-phosphate acyltransferase

References:
PMID 16678169, PMID 21173190, PMID 22409430, PMID 18238778, PMID 16460752